One subsystem of Path2Models BMID000000141667, a genome-scale metabolic model of Dickeya dadantii (strain Ech586): 4 reactions and 4 genes.
The model assigns no subsystems; reactions are grouped by the KEGG pathway of their KEGG reaction, so a group may be only a fragment of its pathway. Arrows are two-way because the pipeline did not curate directions.

1. L-Phenylalanine:2-oxoglutarate aminotransferase, EC 2.6.1.1, 2.6.1.24, 2.6.1.42, 2.6.1.5, 2.6.1.57, 2.6.1.58, 2.6.1.60, 2.6.1.7, 2.6.1.9
   2-oxoglutarate + L-phenylalanine ⇌ keto-phenylpyruvate + L-glutamate  (intracellular)
   Genes: Dd586_3440 or Dd586_2271 or Dd586_1627 or MetaCyc_GHDW_1671_MONOMER
   KEGG R00694

2. L-phenylalanine:pyruvate aminotransferase, EC 2.6.1.58
   pyruvate + L-phenylalanine ⇌ keto-phenylpyruvate + L-alanine zwitterion  (intracellular)
   Genes: Dd586_1627 or Dd586_2271 or Dd586_3440
   KEGG R00692

3. (S)-2-Amino-6-oxohexanoate hydro-lyase (spontaneous), EC 1.4.1.18
   H(+) + H2O + L-1-piperideine-6-carboxylate ⇌ allysine zwitterion  (intracellular)
   KEGG R02317

4. L-Lysine:NAD+ 6-oxidoreductase (deaminating), EC 1.4.1.18
   H2O + L-lysinium(1+) + NAD(+) ⇌ H(+) + NADH(2-) + NH4(+) + allysine zwitterion  (intracellular)
   KEGG R00446

Genes: Dd586_3440, Dd586_2271, Dd586_1627, MetaCyc_GHDW_1671_MONOMER

Subsystem: Tropane, piperidine and pyridine alkaloid biosynthesis